A KEGG organism pathway
Organism: Wolbachia sp. wRi (Prokaryotes > Bacteria > Alphaproteobacteria > Wolbachia)
Derived from the reference map by orthology, which does not show that the pathway is active here.

[Reactions]
- Phenol => 4-Hydroxybenzoate. 4-Hydroxybenzoate <=> Phenol + CO2 (R01238, EC 4.1.1.61). Catalysed by flavin prenyltransferase: ubiX (WRi_003760).

The pathway described above: Degradation of aromatic compounds - Wolbachia sp. wRi
KEGG pathway wri01220
Class: Pathway map
